A KEGG organism pathway
Organism: Roseicyclus marinus (Prokaryotes > Bacteria > Alphaproteobacteria > Roseicyclus) (part 1 of 3)
The steps and any description are KEGG's general ones. This genome's genes are matched to them by orthology.

Reaction sequence 1:
(1) Pyruvate <=> (S)-2-Acetolactate. (S)-2-Acetolactate + CO2 <=> 2 Pyruvate (R00226, EC 2.2.1.6). Catalysed by acetolactate synthase I/II/III large subunit: MACH21_12450, MACH21_29810; acetolactate synthase I/III small subunit: ilvH (MACH21_12420).
(2) (S)-2-Acetolactate <=> 3-Hydroxy-3-methyl-2-oxobutanoic acid (R05071, EC 1.1.1.86). Catalysed by ketol-acid reductoisomerase: ilvC (MACH21_07840).
(3) 3-Hydroxy-3-methyl-2-oxobutanoic acid <=> (R)-2,3-Dihydroxy-3-methylbutanoate. (R)-2,3-Dihydroxy-3-methylbutanoate + NADP+ <=> 3-Hydroxy-3-methyl-2-oxobutanoic acid + NADPH + H+ (R04440, EC 1.1.1.86). Catalysed by ketol-acid reductoisomerase: ilvC.
Alternative to steps 2-3: (S)-2-Acetolactate => (R)-2,3-Dihydroxy-3-methylbutanoate. (R)-2,3-Dihydroxy-3-methylbutanoate + NADP+ <=> (S)-2-Acetolactate + NADPH + H+ (R04439, EC 1.1.1.86). Catalysed by ketol-acid reductoisomerase: ilvC.
(4) (R)-2,3-Dihydroxy-3-methylbutanoate <=> 3-Methyl-2-oxobutanoic acid. (R)-2,3-Dihydroxy-3-methylbutanoate <=> 3-Methyl-2-oxobutanoic acid + H2O (R04441, EC 4.2.1.9). Catalysed by dihydroxy-acid dehydratase: ilvD (MACH21_33440).
(5) 3-Methyl-2-oxobutanoic acid <=> L-Valine. L-Valine + 2-Oxoglutarate <=> 3-Methyl-2-oxobutanoic acid + L-Glutamate (R01214, EC 2.6.1.42). Catalysed by branched-chain amino acid aminotransferase: ilvE2 (MACH21_03420), ilvE1 (MACH21_33750).
(6) New starting compound: 2-Oxobutanoate <=> (S)-2-Aceto-2-hydroxybutanoate. Pyruvate + 2-Oxobutanoate <=> (S)-2-Aceto-2-hydroxybutanoate + CO2 (R08648, EC 2.2.1.6). Catalysed by acetolactate synthase I/II/III large subunit: MACH21_12450, MACH21_29810; acetolactate synthase I/III small subunit: ilvH.
(7) (S)-2-Aceto-2-hydroxybutanoate <=> (R)-3-Hydroxy-3-methyl-2-oxopentanoate (R05069, EC 1.1.1.86). Catalysed by ketol-acid reductoisomerase: ilvC.
(8) (R)-3-Hydroxy-3-methyl-2-oxopentanoate <=> (R)-2,3-Dihydroxy-3-methylpentanoate. (R)-2,3-Dihydroxy-3-methylpentanoate + NADP+ <=> (R)-3-Hydroxy-3-methyl-2-oxopentanoate + NADPH + H+ (R05068, EC 1.1.1.86). Catalysed by ketol-acid reductoisomerase: ilvC.
(9) (R)-2,3-Dihydroxy-3-methylpentanoate <=> (S)-3-Methyl-2-oxopentanoic acid. (R)-2,3-Dihydroxy-3-methylpentanoate <=> (S)-3-Methyl-2-oxopentanoic acid + H2O (R05070, EC 4.2.1.9). Catalysed by dihydroxy-acid dehydratase: ilvD.
(10) (S)-3-Methyl-2-oxopentanoic acid <=> L-Isoleucine. L-Isoleucine + 2-Oxoglutarate <=> (S)-3-Methyl-2-oxopentanoic acid + L-Glutamate (R02199, EC 2.6.1.42). Catalysed by branched-chain amino acid aminotransferase: ilvE2, ilvE1.

Reaction sequence 2:
(1) D-Glyceraldehyde 3-phosphate + Pyruvate <=> 1-Deoxy-D-xylulose 5-phosphate. Pyruvate + D-Glyceraldehyde 3-phosphate <=> 1-Deoxy-D-xylulose 5-phosphate + CO2 (R05636, EC 2.2.1.7). Catalysed by 1-deoxy-D-xylulose-5-phosphate synthase: dxs1 (MACH21_32880), dxs (MACH21_33690).
(2) 1-Deoxy-D-xylulose 5-phosphate <=> 2-C-Methyl-D-erythritol 4-phosphate. 2-C-Methyl-D-erythritol 4-phosphate + NADP+ <=> 1-Deoxy-D-xylulose 5-phosphate + NADPH + H+ (R05688, EC 1.1.1.267). Catalysed by 1-deoxy-D-xylulose-5-phosphate reductoisomerase: dxr (MACH21_13590).
(3) 2-C-Methyl-D-erythritol 4-phosphate <=> 4-(Cytidine 5'-diphospho)-2-C-methyl-D-erythritol. 2-C-Methyl-D-erythritol 4-phosphate + CTP <=> 4-(Cytidine 5'-diphospho)-2-C-methyl-D-erythritol + Diphosphate (R05633, EC 2.7.7.60). Catalysed by 2-C-methyl-D-erythritol 4-phosphate cytidylyltransferase / 2-C-methyl-D-erythritol 2,4-cyclodiphosphate synthase: ispDF (MACH21_12900).
(4) 4-(Cytidine 5'-diphospho)-2-C-methyl-D-erythritol <=> 2-Phospho-4-(cytidine 5'-diphospho)-2-C-methyl-D-erythritol. 4-(Cytidine 5'-diphospho)-2-C-methyl-D-erythritol + ATP <=> 2-Phospho-4-(cytidine 5'-diphospho)-2-C-methyl-D-erythritol + ADP (R05634, EC 2.7.1.148). Catalysed by 4-diphosphocytidyl-2-C-methyl-D-erythritol kinase: ispE (MACH21_30240).
(5) 2-Phospho-4-(cytidine 5'-diphospho)-2-C-methyl-D-erythritol <=> 2-C-Methyl-D-erythritol 2,4-cyclodiphosphate. 2-Phospho-4-(cytidine 5'-diphospho)-2-C-methyl-D-erythritol <=> 2-C-Methyl-D-erythritol 2,4-cyclodiphosphate + CMP (R05637, EC 4.6.1.12). Catalysed by 2-C-methyl-D-erythritol 4-phosphate cytidylyltransferase / 2-C-methyl-D-erythritol 2,4-cyclodiphosphate synthase: ispDF.
(6) 2-C-Methyl-D-erythritol 2,4-cyclodiphosphate <=> 1-Hydroxy-2-methyl-2-butenyl 4-diphosphate. 2-C-Methyl-D-erythritol 2,4-cyclodiphosphate + 2 Reduced ferredoxin <=> 1-Hydroxy-2-methyl-2-butenyl 4-diphosphate + H2O + 2 Oxidized ferredoxin (R08689, EC 1.17.7.1). Catalysed by (E)-4-hydroxy-3-methylbut-2-enyl-diphosphate synthase: gcpE (MACH21_14530). Alternatively: 1-Hydroxy-2-methyl-2-butenyl 4-diphosphate + H2O + Oxidized flavodoxin <=> 2-C-Methyl-D-erythritol 2,4-cyclodiphosphate + Reduced flavodoxin (R10859, EC 1.17.7.3). Catalysed by (E)-4-hydroxy-3-methylbut-2-enyl-diphosphate synthase: gcpE.
(7) 1-Hydroxy-2-methyl-2-butenyl 4-diphosphate <=> Isopentenyl diphosphate. 1-Hydroxy-2-methyl-2-butenyl 4-diphosphate + 2 Reduced ferredoxin + 2 H+ <=> Isopentenyl diphosphate + 2 Oxidized ferredoxin + H2O (R05884, EC 1.17.7.4). Catalysed by 4-hydroxy-3-methylbut-2-en-1-yl diphosphate reductase: ispH (MACH21_30520).
(8) Isopentenyl diphosphate <=> Dimethylallyl diphosphate (R01123, EC 5.3.3.2). Catalysed by isopentenyl-diphosphate Delta-isomerase: idi (MACH21_32900).

Reaction sequence 3:
(1) Phosphoenolpyruvate + D-Erythrose 4-phosphate <=> 2-Dehydro-3-deoxy-D-arabino-heptonate 7-phosphate. Phosphoenolpyruvate + D-Erythrose 4-phosphate + H2O <=> 2-Dehydro-3-deoxy-D-arabino-heptonate 7-phosphate + Orthophosphate (R01826, EC 2.5.1.54). Catalysed by 3-deoxy-7-phosphoheptulonate synthase: MACH21_13720.
(2) 2-Dehydro-3-deoxy-D-arabino-heptonate 7-phosphate <=> 3-Dehydroquinate. 2-Dehydro-3-deoxy-D-arabino-heptonate 7-phosphate <=> 3-Dehydroquinate + Orthophosphate (R03083, EC 4.2.3.4). Catalysed by 3-dehydroquinate synthase: aroB (MACH21_13390).
(3) 3-Dehydroquinate <=> 3-Dehydroshikimate. 3-Dehydroquinate <=> 3-Dehydroshikimate + H2O (R03084, EC 4.2.1.10). Catalysed by 3-dehydroquinate dehydratase II: aroQ2 (MACH21_16040).
(4) 3-Dehydroshikimate <=> Shikimate. Shikimate + NADP+ <=> 3-Dehydroshikimate + NADPH + H+ (R02413, EC 1.1.1.25). Catalysed by shikimate dehydrogenase: aroE (MACH21_32620).
(5) Shikimate <=> Shikimate 3-phosphate. ATP + Shikimate <=> ADP + Shikimate 3-phosphate (R02412, EC 2.7.1.71). Catalysed by shikimate kinase: MACH21_13380.
(6) Shikimate 3-phosphate <=> 5-O-(1-Carboxyvinyl)-3-phosphoshikimate. Phosphoenolpyruvate + Shikimate 3-phosphate <=> Orthophosphate + 5-O-(1-Carboxyvinyl)-3-phosphoshikimate (R03460, EC 2.5.1.19). Catalysed by 3-phosphoshikimate 1-carboxyvinyltransferase: aroA (MACH21_04010).
(7) 5-O-(1-Carboxyvinyl)-3-phosphoshikimate <=> Chorismate. 5-O-(1-Carboxyvinyl)-3-phosphoshikimate <=> Chorismate + Orthophosphate (R01714, EC 4.2.3.5). Catalysed by chorismate synthase: aroC (MACH21_01450).

Reaction sequence 4:
(1) Chorismate <=> Anthranilate. Chorismate + Ammonia <=> Anthranilate + Pyruvate + H2O (R00985, EC 4.1.3.27). Catalysed by anthranilate synthase component I: trpE (MACH21_12350); anthranilate synthase component II: trpG (MACH21_12330). Alternatively: Chorismate + L-Glutamine <=> Anthranilate + Pyruvate + L-Glutamate (R00986, EC 4.1.3.27). Catalysed by anthranilate synthase component I: trpE; anthranilate synthase component II: trpG.
(2) Anthranilate <=> N-(5-Phospho-D-ribosyl)anthranilate. N-(5-Phospho-D-ribosyl)anthranilate + Diphosphate <=> Anthranilate + 5-Phospho-alpha-D-ribose 1-diphosphate (R01073, EC 2.4.2.18). Catalysed by anthranilate phosphoribosyltransferase: trpD (MACH21_12320).
(3) N-(5-Phospho-D-ribosyl)anthranilate <=> 1-(2-Carboxyphenylamino)-1-deoxy-D-ribulose 5-phosphate (R03509, EC 5.3.1.24). Catalysed by phosphoribosylanthranilate isomerase: trpF (MACH21_03890).
(4) 1-(2-Carboxyphenylamino)-1-deoxy-D-ribulose 5-phosphate <=> Indoleglycerol phosphate. 1-(2-Carboxyphenylamino)-1-deoxy-D-ribulose 5-phosphate <=> Indoleglycerol phosphate + CO2 + H2O (R03508, EC 4.1.1.48). Catalysed by indole-3-glycerol phosphate synthase: trpC (MACH21_12310).
(5) Indoleglycerol phosphate <=> L-Tryptophan. L-Serine + Indoleglycerol phosphate <=> L-Tryptophan + D-Glyceraldehyde 3-phosphate + H2O (R02722, EC 4.2.1.20). Catalysed by tryptophan synthase alpha chain: trpA (MACH21_27310); tryptophan synthase beta chain: trpB (MACH21_03910).

Reaction sequence 5 (genes listed for only part of it):
(1) Geranylgeranyl diphosphate <=> Prephytoene diphosphate. 2 Geranylgeranyl diphosphate <=> Diphosphate + Prephytoene diphosphate (R02065, EC 2.5.1.32). Catalysed by 15-cis-phytoene synthase: crtB (MACH21_33170).
(2) Prephytoene diphosphate <=> 15-cis-Phytoene. Prephytoene diphosphate <=> Diphosphate + 15-cis-Phytoene (R04218, EC 2.5.1.32). Catalysed by 15-cis-phytoene synthase: crtB.
(3) 15-cis-Phytoene <=> 15,9'-dicis-Phytofluene. Reaction R09653. No gene is listed for this step.
(4) 15,9'-dicis-Phytofluene <=> 9,15,9'-tricis-zeta-Carotene. Reaction R09654. No gene is listed for this step.
(5) 9,15,9'-tricis-zeta-Carotene <=> 9,9'-dicis-zeta-Carotene. Reaction R09655. No gene is listed for this step.
(6) 9,9'-dicis-zeta-Carotene <=> 7,9,9'-tricis-Neurosporene. Reaction R09656. No gene is listed for this step.
(7) 7,9,9'-tricis-Neurosporene <=> 7,9,7',9'-tetracis-Lycopene. Reaction R09658. No gene is listed for this step.
(8) 7,9,7',9'-tetracis-Lycopene <=> Lycopene. Reaction R07512. No gene is listed for this step.
(9) From the product of step 2: 15-cis-Phytoene <=> all-trans-Phytofluene. 15-cis-Phytoene + Acceptor <=> all-trans-Phytofluene + Reduced acceptor (R09692, EC 1.3.99.28, 1.3.99.29, 1.3.99.31). Catalysed by phytoene desaturase: crtI (MACH21_33160).
(10) all-trans-Phytofluene <=> all-trans-zeta-Carotene. all-trans-Phytofluene + Acceptor <=> all-trans-zeta-Carotene + Reduced acceptor (R04787, EC 1.3.99.28, 1.3.99.29, 1.3.99.31). Catalysed by phytoene desaturase: crtI.
(11) all-trans-zeta-Carotene <=> all-trans-Neurosporene. all-trans-zeta-Carotene + Reduced acceptor + Oxygen <=> all-trans-Neurosporene + 2 H2O + Acceptor (R04798, EC 1.3.99.26, 1.3.99.28, 1.3.99.31). Catalysed by phytoene desaturase: crtI.
(12) all-trans-Neurosporene <=> Lycopene. all-trans-Neurosporene + Reduced acceptor + Oxygen <=> Lycopene + Acceptor + 2 H2O (R04800, EC 1.3.99.26, 1.3.99.31). Catalysed by phytoene desaturase: crtI.

Reaction sequence 6:
(1) Lycopene <=> 1-Hydroxy-1,2-dihydrolycopene. Lycopene + H2O <=> 1-Hydroxy-1,2-dihydrolycopene (R07519, EC 4.2.1.131). Catalysed by carotenoid 1,2-hydratase: crtC (MACH21_32740).
(2) 1-Hydroxy-1,2-dihydrolycopene <=> 3,4-Dehydrorhodopin. 1-Hydroxy-1,2-dihydrolycopene + Acceptor <=> 3,4-Dehydrorhodopin + Reduced acceptor (R07520, EC 1.3.99.27). Catalysed by 1-hydroxycarotenoid 3,4-desaturase: crtD (MACH21_32750).
(3) 3,4-Dehydrorhodopin <=> Anhydrorhodovibrin. 3,4-Dehydrorhodopin + S-Adenosyl-L-methionine <=> Anhydrorhodovibrin + S-Adenosyl-L-homocysteine (R07521, EC 2.1.1.210). Catalysed by demethylspheroidene O-methyltransferase: crtF (MACH21_32770).
(4) Anhydrorhodovibrin <=> Rhodovibrin. Anhydrorhodovibrin + H2O <=> Rhodovibrin (R07522, EC 4.2.1.131). Catalysed by carotenoid 1,2-hydratase: crtC.
(5) Rhodovibrin <=> Hydroxyspirilloxanthin (R07523, EC 1.3.99.27). Catalysed by 1-hydroxycarotenoid 3,4-desaturase: crtD.
(6) Hydroxyspirilloxanthin <=> Spirilloxanthin. Hydroxyspirilloxanthin + S-Adenosyl-L-methionine <=> Spirilloxanthin + S-Adenosyl-L-homocysteine (R07524, EC 2.1.1.210). Catalysed by demethylspheroidene O-methyltransferase: crtF.

Reaction sequence 7:
(1) 3-Methyl-2-oxobutanoic acid + Acetyl-CoA <=> alpha-Isopropylmalate. alpha-Isopropylmalate + CoA <=> Acetyl-CoA + 3-Methyl-2-oxobutanoic acid + H2O (R01213, EC 2.3.3.13). Catalysed by 2-isopropylmalate synthase: leuA (MACH21_09250), MACH21_14170.
(2) alpha-Isopropylmalate <=> (2R,3S)-3-Isopropylmalate. alpha-Isopropylmalate <=> 2-Isopropylmaleate + H2O (R03968, EC 4.2.1.33). Catalysed by 3-isopropylmalate/(R)-2-methylmalate dehydratase large subunit: leuC (MACH21_29800); 3-isopropylmalate/(R)-2-methylmalate dehydratase small subunit: leuD (MACH21_29770). Then: (2R,3S)-3-Isopropylmalate <=> 2-Isopropylmaleate + H2O (R04001, EC 4.2.1.33). Catalysed by 3-isopropylmalate/(R)-2-methylmalate dehydratase large subunit: leuC; 3-isopropylmalate/(R)-2-methylmalate dehydratase small subunit: leuD.
(3) (2R,3S)-3-Isopropylmalate => 4-Methyl-2-oxopentanoate. (2R,3S)-3-Isopropylmalate + NAD+ <=> (2S)-2-Isopropyl-3-oxosuccinate + NADH + H+ (R04426, EC 1.1.1.85). Catalysed by 3-isopropylmalate dehydrogenase: leuB (MACH21_29740). Then: 4-Methyl-2-oxopentanoate + CO2 <=> (2S)-2-Isopropyl-3-oxosuccinate (R01652). Non-enzymatic.

Reaction sequence 8:
(1) D-Glucose 1-phosphate <=> dTDP-glucose. dTTP + D-Glucose 1-phosphate <=> Diphosphate + dTDP-glucose (R02328, EC 2.7.7.24). Catalysed by glucose-1-phosphate thymidylyltransferase: rfbA (MACH21_31030).
(2) dTDP-glucose <=> dTDP-4-oxo-6-deoxy-D-glucose. dTDP-glucose <=> dTDP-4-oxo-6-deoxy-D-glucose + H2O (R06513, EC 4.2.1.46). Catalysed by dTDP-glucose 4,6-dehydratase: rfbB (MACH21_31060).
(3) dTDP-4-oxo-6-deoxy-D-glucose <=> dTDP-4-dehydro-beta-L-rhamnose (R06514, EC 5.1.3.13). Catalysed by dTDP-4-dehydrorhamnose 3,5-epimerase: rfbC (MACH21_31070).
(4) dTDP-4-dehydro-beta-L-rhamnose <=> dTDP-L-rhamnose. dTDP-L-rhamnose + NADP+ <=> dTDP-4-dehydro-beta-L-rhamnose + NADPH + H+ (R02777, EC 1.1.1.133). Catalysed by dTDP-4-dehydrorhamnose reductase: MACH21_19360, MACH21_31040.

Reaction sequence 9:
(1) Chorismate <=> Prephenate (R01715, EC 5.4.99.5). Catalysed by chorismate mutase: pheAa (MACH21_04130); chorismate mutase: MACH21_15130.
(2) Prephenate <=> Phenylpyruvate. Prephenate <=> Phenylpyruvate + H2O + CO2 (R01373, EC 4.2.1.51, 4.2.1.91). Catalysed by cyclohexadienyl dehydratase: MACH21_26240; prephenate dehydratase: pheA (MACH21_30040).
(3) Phenylpyruvate <=> L-Phenylalanine. L-Phenylalanine + 2-Oxoglutarate <=> Phenylpyruvate + L-Glutamate (R00694, EC 2.6.1.1, 2.6.1.57, 2.6.1.9). Catalysed by aspartate aminotransferase: aatA (MACH21_19850); histidinol-phosphate aminotransferase: MACH21_04840, hisC (MACH21_23200); aromatic-amino-acid transaminase: TyrB (MACH21_31220).

Reaction sequence 10:
(1) Dimethylallyl diphosphate + Isopentenyl diphosphate <=> Geranyl diphosphate. Dimethylallyl diphosphate + Isopentenyl diphosphate <=> Diphosphate + Geranyl diphosphate (R01658, EC 2.5.1.1). Catalysed by farnesyl diphosphate synthase: ispA (MACH21_33700); geranylgeranyl diphosphate synthase, type II: crtE (MACH21_32760).
(2) Geranyl diphosphate + Isopentenyl diphosphate <=> trans,trans-Farnesyl diphosphate. Geranyl diphosphate + Isopentenyl diphosphate <=> Diphosphate + trans,trans-Farnesyl diphosphate (R02003, EC 2.5.1.10). Catalysed by farnesyl diphosphate synthase: ispA; geranylgeranyl diphosphate synthase, type II: crtE.
(3) trans,trans-Farnesyl diphosphate + Isopentenyl diphosphate <=> Geranylgeranyl diphosphate. trans,trans-Farnesyl diphosphate + Isopentenyl diphosphate <=> Diphosphate + Geranylgeranyl diphosphate (R02061, EC 2.5.1.29). Catalysed by geranylgeranyl diphosphate synthase, type II: crtE.

Reaction sequence 11:
(1) Chorismate <=> Prephenate. Reaction R01715 (pheAa, MACH21_15130), as in step 1 of reaction sequence 9.
(2) Prephenate <=> L-Arogenate. Oxaloacetate + L-Arogenate <=> L-Aspartate + Prephenate (R01731, EC 2.6.1.57). Catalysed by aromatic-amino-acid transaminase: TyrB.
(3) L-Arogenate <=> L-Tyrosine. L-Arogenate + NAD+ <=> L-Tyrosine + CO2 + NADH + H+ (R00732, EC 1.3.1.43). Catalysed by cyclohexadieny/prephenate dehydrogenase: MACH21_23190.

Reaction sequence 12:
(1) L-Serine <=> O-Acetyl-L-serine. L-Serine + Acetyl-CoA <=> O-Acetyl-L-serine + CoA (R00586, EC 2.3.1.30). Catalysed by serine O-acetyltransferase: cysE (MACH21_11850).
(2) O-Acetyl-L-serine + Hydrogen sulfide <=> L-Cysteine. O-Acetyl-L-serine + Hydrogen sulfide <=> L-Cysteine + Acetate (R00897, EC 2.5.1.47). Catalysed by cysteine synthase: cysK (MACH21_14900).

Reaction sequence 13 (genes listed for only part of it):
(1) 5-Phospho-alpha-D-ribose 1-diphosphate <=> 1-(5-Phospho-D-ribosyl)-ATP. 1-(5-Phospho-D-ribosyl)-ATP + Diphosphate <=> ATP + 5-Phospho-alpha-D-ribose 1-diphosphate (R01071, EC 2.4.2.17). Catalysed by ATP phosphoribosyltransferase: hisG (MACH21_23990); ATP phosphoribosyltransferase regulatory subunit: MACH21_24000.
(2) 1-(5-Phospho-D-ribosyl)-ATP <=> Phosphoribosyl-AMP. 1-(5-Phospho-D-ribosyl)-ATP + H2O <=> Phosphoribosyl-AMP + Diphosphate (R04035, EC 3.6.1.31). Catalysed by phosphoribosyl-ATP pyrophosphohydrolase: hisE (MACH21_21560).
(3) Phosphoribosyl-AMP <=> 5-(5-Phospho-D-ribosylaminoformimino)-1-(5-phosphoribosyl)-imidazole-4-carboxamide. Phosphoribosyl-AMP + H2O <=> 5-(5-Phospho-D-ribosylaminoformimino)-1-(5-phosphoribosyl)-imidazole-4-carboxamide (R04037, EC 3.5.4.19). Catalysed by phosphoribosyl-AMP cyclohydrolase: hisI (MACH21_13220).
(4) 5-(5-Phospho-D-ribosylaminoformimino)-1-(5-phosphoribosyl)-imidazole-4-carboxamide <=> N-(5'-Phospho-D-1'-ribulosylformimino)-5-amino-1-(5''-phospho-D-ribosyl)-4-imidazolecarboxamide (R04640, EC 5.3.1.16). Catalysed by phosphoribosylformimino-5-aminoimidazole carboxamide ribotide isomerase: hisA (MACH21_21540).
(5) N-(5'-Phospho-D-1'-ribulosylformimino)-5-amino-1-(5''-phospho-D-ribosyl)-4-imidazolecarboxamide <=> D-erythro-1-(Imidazol-4-yl)glycerol 3-phosphate. N-(5'-Phospho-D-1'-ribulosylformimino)-5-amino-1-(5''-phospho-D-ribosyl)-4-imidazolecarboxamide + L-Glutamine <=> D-erythro-1-(Imidazol-4-yl)glycerol 3-phosphate + 1-(5'-Phosphoribosyl)-5-amino-4-imidazolecarboxamide + L-Glutamate (R04558, EC 4.3.2.10). Catalysed by imidazole glycerol-phosphate synthase subunit HisF: hisF (MACH21_21550); imidazole glycerol-phosphate synthase subunit HisH: hisH (MACH21_21520).
(6) D-erythro-1-(Imidazol-4-yl)glycerol 3-phosphate <=> 3-(Imidazol-4-yl)-2-oxopropyl phosphate. D-erythro-1-(Imidazol-4-yl)glycerol 3-phosphate <=> 3-(Imidazol-4-yl)-2-oxopropyl phosphate + H2O (R03457, EC 4.2.1.19). Catalysed by imidazoleglycerol-phosphate dehydratase: hisB (MACH21_21510).
(7) 3-(Imidazol-4-yl)-2-oxopropyl phosphate <=> L-Histidinol phosphate. L-Histidinol phosphate + 2-Oxoglutarate <=> 3-(Imidazol-4-yl)-2-oxopropyl phosphate + L-Glutamate (R03243, EC 2.6.1.9). Catalysed by histidinol-phosphate aminotransferase: MACH21_04840, hisC.
(8) L-Histidinol phosphate <=> L-Histidinol. Reaction R03013. No gene is listed for this step.
(9) L-Histidinol <=> L-Histidinal. L-Histidinol + NAD+ <=> L-Histidinal + NADH + H+ (R03012, EC 1.1.1.23). Catalysed by histidinol dehydrogenase: hisD1 (MACH21_10130).
(10) L-Histidinal <=> L-Histidine. L-Histidinal + H2O + NAD+ <=> L-Histidine + NADH + H+ (R01163, EC 1.1.1.23). Catalysed by histidinol dehydrogenase: hisD1.

Reaction sequence 14 (genes listed for only part of it):
(1) GTP <=> 2,5-Diamino-6-(5-phospho-D-ribosylamino)pyrimidin-4(3H)-one. GTP + 4 H2O <=> Formate + 2,5-Diamino-6-(5-phospho-D-ribosylamino)pyrimidin-4(3H)-one + 2 Orthophosphate (R00425, EC 3.5.4.25). Catalysed by GTP cyclohydrolase II: ribA_1 (MACH21_02590), ribA_2 (MACH21_08980); 3,4-dihydroxy 2-butanone 4-phosphate synthase / GTP cyclohydrolase II: ribBA (MACH21_24990).
(2) 2,5-Diamino-6-(5-phospho-D-ribosylamino)pyrimidin-4(3H)-one <=> 5-Amino-6-(5'-phosphoribosylamino)uracil. 2,5-Diamino-6-(5-phospho-D-ribosylamino)pyrimidin-4(3H)-one + H2O <=> 5-Amino-6-(5'-phosphoribosylamino)uracil + Ammonia (R03459, EC 3.5.4.26). Catalysed by diaminohydroxyphosphoribosylaminopyrimidine deaminase / 5-amino-6-(5-phosphoribosylamino)uracil reductase: MACH21_25050.
(3) 5-Amino-6-(5'-phosphoribosylamino)uracil <=> 5-Amino-6-(5'-phospho-D-ribitylamino)uracil. 5-Amino-6-(5'-phospho-D-ribitylamino)uracil + NADP+ <=> 5-Amino-6-(5'-phosphoribosylamino)uracil + NADPH + H+ (R03458, EC 1.1.1.193). Catalysed by diaminohydroxyphosphoribosylaminopyrimidine deaminase / 5-amino-6-(5-phosphoribosylamino)uracil reductase: MACH21_25050.
(4) 5-Amino-6-(5'-phospho-D-ribitylamino)uracil <=> 5-Amino-6-(1-D-ribitylamino)uracil. Reaction R07280. No gene is listed for this step.
(5) New starting compound: D-Ribulose 5-phosphate <=> L-3,4-Dihydroxybutan-2-one 4-phosphate. D-Ribulose 5-phosphate <=> L-3,4-Dihydroxybutan-2-one 4-phosphate + Formate (R07281, EC 4.1.99.12). Catalysed by 3,4-dihydroxy 2-butanone 4-phosphate synthase / GTP cyclohydrolase II: ribBA.
(6) 5-Amino-6-(1-D-ribitylamino)uracil + L-3,4-Dihydroxybutan-2-one 4-phosphate <=> 6,7-Dimethyl-8-(D-ribityl)lumazine. 5-Amino-6-(1-D-ribitylamino)uracil + L-3,4-Dihydroxybutan-2-one 4-phosphate <=> 6,7-Dimethyl-8-(D-ribityl)lumazine + 2 H2O + Orthophosphate (R04457, EC 2.5.1.78). Catalysed by 6,7-dimethyl-8-ribityllumazine synthase: ribH1 (MACH21_24980).
(7) 6,7-Dimethyl-8-(D-ribityl)lumazine <=> Riboflavin. 2 6,7-Dimethyl-8-(D-ribityl)lumazine <=> Riboflavin + 5-Amino-6-(1-D-ribitylamino)uracil (R00066, EC 2.5.1.9). Catalysed by riboflavin synthase: MACH21_25010.
(8) Riboflavin <=> FMN. ATP + Riboflavin <=> ADP + FMN (R00549, EC 2.7.1.26). Catalysed by riboflavin kinase / FMN adenylyltransferase: ribF (MACH21_22970).
(9) FMN <=> FAD. ATP + FMN <=> Diphosphate + FAD (R00161, EC 2.7.7.2). Catalysed by riboflavin kinase / FMN adenylyltransferase: ribF.

Reaction sequence 15 (genes listed for only part of it):
(1) L-Glutamate <=> L-Glutamyl-tRNA(Glu). tRNA(Glu) + L-Glutamate + ATP <=> L-Glutamyl-tRNA(Glu) + Diphosphate + AMP (R05578, EC 6.1.1.17). Catalysed by glutamyl-tRNA synthetase: gltX2 (MACH21_09340), gltX1 (MACH21_12250).
(2) L-Glutamyl-tRNA(Glu) <=> (S)-4-Amino-5-oxopentanoate. Reaction R04109. No gene is listed for this step.
(3) (S)-4-Amino-5-oxopentanoate <=> 5-Aminolevulinate. Reaction R02272. No gene is listed for this step.
(4) 5-Aminolevulinate <=> Porphobilinogen. 2 5-Aminolevulinate <=> Porphobilinogen + 2 H2O (R00036, EC 4.2.1.24). Catalysed by porphobilinogen synthase: hemB (MACH21_15840).
(5) Porphobilinogen <=> Hydroxymethylbilane. 4 Porphobilinogen + H2O <=> Hydroxymethylbilane + 4 Ammonia (R00084, EC 2.5.1.61). Catalysed by hydroxymethylbilane synthase: hemC (MACH21_31080).
(6) Hydroxymethylbilane <=> Uroporphyrinogen III. Hydroxymethylbilane <=> Uroporphyrinogen III + H2O (R03165, EC 4.2.1.75). Catalysed by uroporphyrinogen-III synthase: MACH21_00820.
(7) Uroporphyrinogen III <=> Coproporphyrinogen III. Uroporphyrinogen III <=> Coproporphyrinogen III + 4 CO2 (R03197, EC 4.1.1.37). Catalysed by uroporphyrinogen decarboxylase: hemE (MACH21_31090).
(8) Coproporphyrinogen III <=> Protoporphyrinogen IX. Coproporphyrinogen III + Oxygen <=> Protoporphyrinogen IX + 2 CO2 + 2 H2O (R03220, EC 1.3.3.3). Catalysed by coproporphyrinogen III oxidase: hemF (MACH21_31130). Alternatively: Coproporphyrinogen III + 2 S-Adenosyl-L-methionine <=> Protoporphyrinogen IX + 2 CO2 + 2 L-Methionine + 2 5'-Deoxyadenosine (R06895, EC 1.3.98.3). Catalysed by oxygen-independent coproporphyrinogen III oxidase: hemZ (MACH21_29980).
(9) Protoporphyrinogen IX => Protoporphyrin. Protoporphyrinogen IX + 3 Acceptor <=> Protoporphyrin + 3 Reduced acceptor (R12605, EC 1.3.99.-). Catalysed by protoporphyrinogen IX oxidase: MACH21_28450.
(10) Protoporphyrin <=> Heme. Protoporphyrin + Fe2+ <=> Heme + 2 H+ (R00310, EC 4.98.1.1). Catalysed by protoporphyrin/coproporphyrin ferrochelatase: HemH (MACH21_31810).

Reaction sequence 16 (genes listed for only part of it):
(1) L-Aspartate <=> 4-Phospho-L-aspartate. ATP + L-Aspartate <=> ADP + 4-Phospho-L-aspartate (R00480, EC 2.7.2.4). Catalysed by aspartate kinase: MACH21_06600.
(2) 4-Phospho-L-aspartate <=> L-Aspartate 4-semialdehyde. L-Aspartate 4-semialdehyde + Orthophosphate + NADP+ <=> 4-Phospho-L-aspartate + NADPH + H+ (R02291, EC 1.2.1.11). Catalysed by aspartate-semialdehyde dehydrogenase: asd (MACH21_33870).
(3) L-Aspartate 4-semialdehyde <=> (2S,4S)-4-Hydroxy-2,3,4,5-tetrahydrodipicolinate. L-Aspartate 4-semialdehyde + Pyruvate <=> (2S,4S)-4-Hydroxy-2,3,4,5-tetrahydrodipicolinate + H2O (R10147, EC 4.3.3.7). Catalysed by 4-hydroxy-tetrahydrodipicolinate synthase: MACH21_21820, dapA (MACH21_31170).
(4) (2S,4S)-4-Hydroxy-2,3,4,5-tetrahydrodipicolinate <=> 2,3,4,5-Tetrahydrodipicolinate. 2,3,4,5-Tetrahydrodipicolinate + NAD+ + H2O <=> (2S,4S)-4-Hydroxy-2,3,4,5-tetrahydrodipicolinate + NADH + H+ (R04198, EC 1.17.1.8). Catalysed by 4-hydroxy-tetrahydrodipicolinate reductase: dapB (MACH21_02890). Alternatively: 2,3,4,5-Tetrahydrodipicolinate + NADP+ + H2O <=> (2S,4S)-4-Hydroxy-2,3,4,5-tetrahydrodipicolinate + NADPH + H+ (R04199, EC 1.17.1.8). Catalysed by 4-hydroxy-tetrahydrodipicolinate reductase: dapB.
(5) 2,3,4,5-Tetrahydrodipicolinate <=> LL-2,6-Diaminoheptanedioate. Reaction R07613. No gene is listed for this step.
(6) LL-2,6-Diaminoheptanedioate <=> meso-2,6-Diaminoheptanedioate (R02735, EC 5.1.1.7). Catalysed by diaminopimelate epimerase: dapF (MACH21_01570).
(7) meso-2,6-Diaminoheptanedioate <=> L-Lysine. meso-2,6-Diaminoheptanedioate <=> L-Lysine + CO2 (R00451, EC 4.1.1.20). Catalysed by diaminopimelate decarboxylase: lysA (MACH21_30300).

Reaction sequence 17 (genes listed for only part of it):
(1) L-Glutamyl-tRNA(Glu) <=> (S)-4-Amino-5-oxopentanoate. Reaction R04109. No gene is listed for this step.
(2) (S)-4-Amino-5-oxopentanoate <=> 5-Aminolevulinate. Reaction R02272. No gene is listed for this step.
(3) 5-Aminolevulinate <=> Porphobilinogen. Reaction R00036 (hemB), as in step 4 of reaction sequence 15.
(4) Porphobilinogen <=> Hydroxymethylbilane. Reaction R00084 (hemC), as in step 5 of reaction sequence 15.
(5) Hydroxymethylbilane <=> Uroporphyrinogen III. Reaction R03165 (MACH21_00820), as in step 6 of reaction sequence 15.
(6) Uroporphyrinogen III <=> Precorrin 2. 2 S-Adenosyl-L-methionine + Uroporphyrinogen III <=> 2 S-Adenosyl-L-homocysteine + Precorrin 2 (R03194, EC 2.1.1.107). Catalysed by uroporphyrin-III C-methyltransferase / precorrin-2 dehydrogenase / sirohydrochlorin ferrochelatase: MACH21_18110; uroporphyrin-III C-methyltransferase: cobA (MACH21_08740).
(7) Precorrin 2 <=> Sirohydrochlorin. Precorrin 2 + NAD+ <=> Sirohydrochlorin + NADH + H+ (R03947, EC 1.3.1.76). Catalysed by uroporphyrin-III C-methyltransferase / precorrin-2 dehydrogenase / sirohydrochlorin ferrochelatase: MACH21_18110.
(8) Sirohydrochlorin <=> Siroheme. Siroheme + 2 H+ <=> Fe2+ + Sirohydrochlorin (R02864, EC 4.99.1.4). Catalysed by uroporphyrin-III C-methyltransferase / precorrin-2 dehydrogenase / sirohydrochlorin ferrochelatase: MACH21_18110.

Reaction sequence 18 (genes listed for only part of it):
(1) Acetyl-CoA + Oxaloacetate <=> Citrate. Citrate + CoA <=> Acetyl-CoA + H2O + Oxaloacetate (R00351, EC 2.3.3.1). Catalysed by citrate synthase: gltA (MACH21_12240).
(2) Citrate <=> cis-Aconitate. Citrate <=> cis-Aconitate + H2O (R01325, EC 4.2.1.3). Catalysed by aconitate hydratase A / 2-methylisocitrate dehydratase: MACH21_19730.
(3) cis-Aconitate <=> Isocitrate. Isocitrate <=> cis-Aconitate + H2O (R01900, EC 4.2.1.3). Catalysed by aconitate hydratase A / 2-methylisocitrate dehydratase: MACH21_19730.
(4) Isocitrate <=> Glyoxylate. Reaction R00479. No gene is listed for this step.
(5) Acetyl-CoA + Glyoxylate <=> (S)-Malate. (S)-Malate + CoA <=> Acetyl-CoA + H2O + Glyoxylate (R00472, EC 2.3.3.9). Catalysed by malate synthase: glcB (MACH21_19960).
(6) (S)-Malate <=> Oxaloacetate. (S)-Malate + NAD+ <=> Oxaloacetate + NADH + H+ (R00342, EC 1.1.1.37). Catalysed by malate dehydrogenase: mdh (MACH21_05250).

Reaction sequence 19 (genes listed for only part of it):
(1) Chorismate <=> 4-Hydroxybenzoate. Reaction R01302. No gene is listed for this step.
(2) 4-Hydroxybenzoate + all-trans-Polyprenyl diphosphate <=> 4-Hydroxy-3-polyprenylbenzoate. all-trans-Polyprenyl diphosphate + 4-Hydroxybenzoate <=> 4-Hydroxy-3-polyprenylbenzoate + Diphosphate (R05000, EC 2.5.1.39). Catalysed by 4-hydroxybenzoate polyprenyltransferase: ubiA (MACH21_02180).
(3) 4-Hydroxy-3-polyprenylbenzoate <=> 2-Polyprenylphenol. Reaction R04985. No gene is listed for this step.
(4) 2-Polyprenylphenol <=> 2-Polyprenyl-6-hydroxyphenol. Reaction R08768. No gene is listed for this step.

This pathway is Biosynthesis of secondary metabolites - Roseicyclus marinus.
KEGG pathway rmai01110
Class: Pathway map
